Pathway: Metabolic pathways - Lachnoanaerobaculum gingivalis (part 1 of 5)
KEGG pathway lgg01100
Organism: Lachnoanaerobaculum gingivalis (Prokaryotes > Bacteria > Clostridia > Lachnoanaerobaculum)
The steps and any description are KEGG's general ones. This genome's genes are matched to them by orthology.
Class: Pathway map

[Fatty acid biosynthesis, elongation (module M00083, complete in this genome)]
Step 1: Acetyl-[acyl-carrier protein] + Malonyl-[acyl-carrier protein] <=> Acetoacetyl-[acp]. Acetyl-[acyl-carrier protein] + Malonyl-[acyl-carrier protein] <=> Acetoacetyl-[acp] + CO2 + Acyl-carrier protein (R04355, EC 2.3.1.179). Catalysed by 3-oxoacyl-[acyl-carrier-protein] synthase II: fabF (QJR73_11315).
Step 2: Acetoacetyl-[acp] <=> (3R)-3-Hydroxybutanoyl-[acyl-carrier protein]. (3R)-3-Hydroxybutanoyl-[acyl-carrier protein] + NADP+ <=> Acetoacetyl-[acp] + NADPH + H+ (R04533, EC 1.1.1.100). Catalysed by 3-oxoacyl-[acyl-carrier protein] reductase: fabG (QJR73_06840), fabG (QJR73_11320).
Step 3: (3R)-3-Hydroxybutanoyl-[acyl-carrier protein] <=> But-2-enoyl-[acyl-carrier protein]. (3R)-3-Hydroxybutanoyl-[acyl-carrier protein] <=> But-2-enoyl-[acyl-carrier protein] + H2O (R04428, EC 4.2.1.59). Catalysed by 3-hydroxyacyl-[acyl-carrier-protein] dehydratase: fabZ (QJR73_11305).
Step 4: But-2-enoyl-[acyl-carrier protein] <=> Butyryl-[acp]. Butyryl-[acp] + NAD+ <=> But-2-enoyl-[acyl-carrier protein] + NADH + H+ (R04429, EC 1.3.1.9). Catalysed by enoyl-[acyl-carrier protein] reductase II: fabK (QJR73_11330).
Step 5: Butyryl-[acp] + Malonyl-[acyl-carrier protein] <=> 3-Oxohexanoyl-[acp]. Butyryl-[acp] + Malonyl-[acyl-carrier protein] <=> 3-Oxohexanoyl-[acp] + CO2 + Acyl-carrier protein (R04952, EC 2.3.1.179). Catalysed by 3-oxoacyl-[acyl-carrier-protein] synthase II: fabF.
Step 6: 3-Oxohexanoyl-[acp] <=> (3R)-3-Hydroxyhexanoyl-[acyl-carrier protein]. (3R)-3-Hydroxyhexanoyl-[acyl-carrier protein] + NADP+ <=> 3-Oxohexanoyl-[acp] + NADPH + H+ (R04953, EC 1.1.1.100). Catalysed by 3-oxoacyl-[acyl-carrier protein] reductase: fabG.
Step 7: (3R)-3-Hydroxyhexanoyl-[acyl-carrier protein] <=> trans-Hex-2-enoyl-[acp]. (3R)-3-Hydroxyhexanoyl-[acyl-carrier protein] <=> trans-Hex-2-enoyl-[acp] + H2O (R04954, EC 4.2.1.59). Catalysed by 3-hydroxyacyl-[acyl-carrier-protein] dehydratase: fabZ.
Step 8: trans-Hex-2-enoyl-[acp] <=> Hexanoyl-[acp]. Hexanoyl-[acp] + NAD+ <=> trans-Hex-2-enoyl-[acp] + NADH + H+ (R04955, EC 1.3.1.9). Catalysed by enoyl-[acyl-carrier protein] reductase II: fabK.
Step 9: Hexanoyl-[acp] + Malonyl-[acyl-carrier protein] <=> 3-Oxooctanoyl-[acp]. Hexanoyl-[acp] + Malonyl-[acyl-carrier protein] <=> 3-Oxooctanoyl-[acp] + CO2 + Acyl-carrier protein (R04957, EC 2.3.1.179). Catalysed by 3-oxoacyl-[acyl-carrier-protein] synthase II: fabF.
Step 10: 3-Oxooctanoyl-[acp] <=> (3R)-3-Hydroxyoctanoyl-[acyl-carrier protein]. (3R)-3-Hydroxyoctanoyl-[acyl-carrier protein] + NADP+ <=> 3-Oxooctanoyl-[acp] + NADPH + H+ (R04536, EC 1.1.1.100). Catalysed by 3-oxoacyl-[acyl-carrier protein] reductase: fabG.
Step 11: (3R)-3-Hydroxyoctanoyl-[acyl-carrier protein] <=> trans-Oct-2-enoyl-[acp]. (3R)-3-Hydroxyoctanoyl-[acyl-carrier protein] <=> trans-Oct-2-enoyl-[acp] + H2O (R04537, EC 4.2.1.59). Catalysed by 3-hydroxyacyl-[acyl-carrier-protein] dehydratase: fabZ.
Step 12: trans-Oct-2-enoyl-[acp] <=> Octanoyl-[acp]. Octanoyl-[acp] + NAD+ <=> trans-Oct-2-enoyl-[acp] + NADH + H+ (R04958, EC 1.3.1.9). Catalysed by enoyl-[acyl-carrier protein] reductase II: fabK.
Step 13: Octanoyl-[acp] + Malonyl-[acyl-carrier protein] <=> 3-Oxodecanoyl-[acp]. Octanoyl-[acp] + Malonyl-[acyl-carrier protein] <=> 3-Oxodecanoyl-[acp] + CO2 + Acyl-carrier protein (R04960, EC 2.3.1.179). Catalysed by 3-oxoacyl-[acyl-carrier-protein] synthase II: fabF.
Step 14: 3-Oxodecanoyl-[acp] <=> (3R)-3-Hydroxydecanoyl-[acyl-carrier protein]. (3R)-3-Hydroxydecanoyl-[acyl-carrier protein] + NADP+ <=> 3-Oxodecanoyl-[acp] + NADPH (R04534, EC 1.1.1.100). Catalysed by 3-oxoacyl-[acyl-carrier protein] reductase: fabG.
Step 15: (3R)-3-Hydroxydecanoyl-[acyl-carrier protein] <=> trans-Dec-2-enoyl-[acp]. (3R)-3-Hydroxydecanoyl-[acyl-carrier protein] <=> trans-Dec-2-enoyl-[acp] + H2O (R04535, EC 4.2.1.59). Catalysed by 3-hydroxyacyl-[acyl-carrier-protein] dehydratase: fabZ.
Step 16: trans-Dec-2-enoyl-[acp] <=> Decanoyl-[acp]. Decanoyl-[acp] + NAD+ <=> trans-Dec-2-enoyl-[acp] + NADH + H+ (R04961, EC 1.3.1.9). Catalysed by enoyl-[acyl-carrier protein] reductase II: fabK.
Step 17: Decanoyl-[acp] + Malonyl-[acyl-carrier protein] <=> 3-Oxododecanoyl-[acp]. Decanoyl-[acp] + Malonyl-[acyl-carrier protein] <=> 3-Oxododecanoyl-[acp] + CO2 + Acyl-carrier protein (R04963, EC 2.3.1.179). Catalysed by 3-oxoacyl-[acyl-carrier-protein] synthase II: fabF.
Step 18: 3-Oxododecanoyl-[acp] <=> (3R)-3-Hydroxydodecanoyl-[acyl-carrier protein]. (3R)-3-Hydroxydodecanoyl-[acyl-carrier protein] + NADP+ <=> 3-Oxododecanoyl-[acp] + NADPH + H+ (R04964, EC 1.1.1.100). Catalysed by 3-oxoacyl-[acyl-carrier protein] reductase: fabG.
Step 19: (3R)-3-Hydroxydodecanoyl-[acyl-carrier protein] <=> trans-Dodec-2-enoyl-[acp]. (3R)-3-Hydroxydodecanoyl-[acyl-carrier protein] <=> trans-Dodec-2-enoyl-[acp] + H2O (R04965, EC 4.2.1.59). Catalysed by 3-hydroxyacyl-[acyl-carrier-protein] dehydratase: fabZ.
Step 20: trans-Dodec-2-enoyl-[acp] <=> Dodecanoyl-[acyl-carrier protein]. Dodecanoyl-[acyl-carrier protein] + NAD+ <=> trans-Dodec-2-enoyl-[acp] + NADH + H+ (R04724, EC 1.3.1.9). Catalysed by enoyl-[acyl-carrier protein] reductase II: fabK.
Step 21: Dodecanoyl-[acyl-carrier protein] + Malonyl-[acyl-carrier protein] <=> 3-Oxotetradecanoyl-[acp]. Dodecanoyl-[acyl-carrier protein] + Malonyl-[acyl-carrier protein] <=> 3-Oxotetradecanoyl-[acp] + CO2 + Acyl-carrier protein (R04726, EC 2.3.1.179). Catalysed by 3-oxoacyl-[acyl-carrier-protein] synthase II: fabF.
Step 22: 3-Oxotetradecanoyl-[acp] <=> (3R)-3-Hydroxytetradecanoyl-[acyl-carrier protein]. (3R)-3-Hydroxytetradecanoyl-[acyl-carrier protein] + NADP+ <=> 3-Oxotetradecanoyl-[acp] + NADPH + H+ (R04566, EC 1.1.1.100). Catalysed by 3-oxoacyl-[acyl-carrier protein] reductase: fabG.
Step 23: (3R)-3-Hydroxytetradecanoyl-[acyl-carrier protein] <=> trans-Tetradec-2-enoyl-[acp]. (3R)-3-Hydroxytetradecanoyl-[acyl-carrier protein] <=> trans-Tetradec-2-enoyl-[acp] + H2O (R04568, EC 4.2.1.59). Catalysed by 3-hydroxyacyl-[acyl-carrier-protein] dehydratase: fabZ.
Step 24: trans-Tetradec-2-enoyl-[acp] <=> Tetradecanoyl-[acp]. Tetradecanoyl-[acp] + NAD+ <=> trans-Tetradec-2-enoyl-[acp] + NADH + H+ (R04966, EC 1.3.1.9). Catalysed by enoyl-[acyl-carrier protein] reductase II: fabK.
Step 25: Tetradecanoyl-[acp] + Malonyl-[acyl-carrier protein] <=> 3-Oxohexadecanoyl-[acp]. Tetradecanoyl-[acp] + Malonyl-[acyl-carrier protein] <=> 3-Oxohexadecanoyl-[acp] + CO2 + Acyl-carrier protein (R04968, EC 2.3.1.179). Catalysed by 3-oxoacyl-[acyl-carrier-protein] synthase II: fabF.
Step 26: 3-Oxohexadecanoyl-[acp] <=> (3R)-3-Hydroxypalmitoyl-[acyl-carrier protein]. (3R)-3-Hydroxypalmitoyl-[acyl-carrier protein] + NADP+ <=> 3-Oxohexadecanoyl-[acp] + NADPH + H+ (R04543, EC 1.1.1.100). Catalysed by 3-oxoacyl-[acyl-carrier protein] reductase: fabG.
Step 27: (3R)-3-Hydroxypalmitoyl-[acyl-carrier protein] <=> trans-Hexadec-2-enoyl-[acp]. (3R)-3-Hydroxypalmitoyl-[acyl-carrier protein] <=> trans-Hexadec-2-enoyl-[acp] + H2O (R04544, EC 4.2.1.59). Catalysed by 3-hydroxyacyl-[acyl-carrier-protein] dehydratase: fabZ.
Step 28: trans-Hexadec-2-enoyl-[acp] <=> Hexadecanoyl-[acp]. Hexadecanoyl-[acp] + NAD+ <=> trans-Hexadec-2-enoyl-[acp] + NADH + H+ (R04969, EC 1.3.1.9). Catalysed by enoyl-[acyl-carrier protein] reductase II: fabK.

[Valine/isoleucine biosynthesis, pyruvate => valine / 2-oxobutanoate => isoleucine (module M00019, complete in this genome)]
Step 1: Pyruvate <=> (S)-2-Acetolactate. (S)-2-Acetolactate + CO2 <=> 2 Pyruvate (R00226, EC 2.2.1.6). Catalysed by acetolactate synthase I/II/III large subunit: QJR73_13710, ilvB (QJR73_14195); acetolactate synthase I/III small subunit: ilvN (QJR73_05605).
Step 2: (S)-2-Acetolactate <=> 3-Hydroxy-3-methyl-2-oxobutanoic acid (R05071, EC 1.1.1.86). Catalysed by ketol-acid reductoisomerase: ilvC (QJR73_05600).
Step 3: 3-Hydroxy-3-methyl-2-oxobutanoic acid => (R)-2,3-Dihydroxy-3-methylbutanoate. (R)-2,3-Dihydroxy-3-methylbutanoate + NADP+ <=> 3-Hydroxy-3-methyl-2-oxobutanoic acid + NADPH + H+ (R04440, EC 1.1.1.86). Catalysed by ketol-acid reductoisomerase: ilvC.
- Alternative to steps 2-3: (S)-2-Acetolactate => (R)-2,3-Dihydroxy-3-methylbutanoate. (R)-2,3-Dihydroxy-3-methylbutanoate + NADP+ <=> (S)-2-Acetolactate + NADPH + H+ (R04439, EC 1.1.1.86). Catalysed by ketol-acid reductoisomerase: ilvC.
Step 4: (R)-2,3-Dihydroxy-3-methylbutanoate <=> 3-Methyl-2-oxobutanoic acid. (R)-2,3-Dihydroxy-3-methylbutanoate <=> 3-Methyl-2-oxobutanoic acid + H2O (R04441, EC 4.2.1.9). Catalysed by dihydroxy-acid dehydratase: ilvD (QJR73_14190).
Step 5: 3-Methyl-2-oxobutanoic acid <=> L-Valine. L-Valine + 2-Oxoglutarate <=> 3-Methyl-2-oxobutanoic acid + L-Glutamate (R01214, EC 2.6.1.42). Catalysed by branched-chain amino acid aminotransferase: QJR73_07205.
Step 6: New starting compound: 2-Oxobutanoate <=> (S)-2-Aceto-2-hydroxybutanoate. Pyruvate + 2-Oxobutanoate <=> (S)-2-Aceto-2-hydroxybutanoate + CO2 (R08648, EC 2.2.1.6). Catalysed by acetolactate synthase I/II/III large subunit: QJR73_13710, ilvB; acetolactate synthase I/III small subunit: ilvN.
Step 7: (S)-2-Aceto-2-hydroxybutanoate <=> (R)-3-Hydroxy-3-methyl-2-oxopentanoate (R05069, EC 1.1.1.86). Catalysed by ketol-acid reductoisomerase: ilvC.
Step 8: (R)-3-Hydroxy-3-methyl-2-oxopentanoate => (R)-2,3-Dihydroxy-3-methylpentanoate. (R)-2,3-Dihydroxy-3-methylpentanoate + NADP+ <=> (R)-3-Hydroxy-3-methyl-2-oxopentanoate + NADPH + H+ (R05068, EC 1.1.1.86). Catalysed by ketol-acid reductoisomerase: ilvC.
Step 9: (R)-2,3-Dihydroxy-3-methylpentanoate <=> (S)-3-Methyl-2-oxopentanoic acid. (R)-2,3-Dihydroxy-3-methylpentanoate <=> (S)-3-Methyl-2-oxopentanoic acid + H2O (R05070, EC 4.2.1.9). Catalysed by dihydroxy-acid dehydratase: ilvD.
Step 10: (S)-3-Methyl-2-oxopentanoic acid <=> L-Isoleucine. L-Isoleucine + 2-Oxoglutarate <=> (S)-3-Methyl-2-oxopentanoic acid + L-Glutamate (R02199, EC 2.6.1.42). Catalysed by branched-chain amino acid aminotransferase: QJR73_07205.

[Glycolysis (Embden-Meyerhof pathway), glucose => pyruvate (module M00001, complete in this genome)]
Step 1: alpha-D-Glucose <=> alpha-D-Glucose 6-phosphate. ATP + alpha-D-Glucose <=> ADP + alpha-D-Glucose 6-phosphate (R01786, EC 2.7.1.2). Catalysed by glucokinase: QJR73_14385.
Step 2: alpha-D-Glucose 6-phosphate <=> D-Fructose 6-phosphate (R13199, EC 5.3.1.9). Catalysed by glucose-6-phosphate isomerase: QJR73_14365.
Step 3: D-Fructose 6-phosphate <=> D-Fructose 1,6-bisphosphate. ATP + D-Fructose 6-phosphate <=> ADP + D-Fructose 1,6-bisphosphate (R00756, EC 2.7.1.11). Catalysed by 6-phosphofructokinase 1: pfkA (QJR73_12870); ATP-dependent phosphofructokinase / diphosphate-dependent phosphofructokinase: QJR73_08085, QJR73_13980.
Step 4: D-Fructose 1,6-bisphosphate <=> Glycerone phosphate + D-Glyceraldehyde 3-phosphate (R01068, EC 4.1.2.13). Catalysed by fructose-bisphosphate aldolase, class II: fba (QJR73_05230), QJR73_11205, QJR73_11695.
Step 5: Glycerone phosphate <=> D-Glyceraldehyde 3-phosphate. D-Glyceraldehyde 3-phosphate <=> Glycerone phosphate (R01015, EC 5.3.1.1). Catalysed by triosephosphate isomerase (TIM): tpiA (QJR73_13205).
Step 6: D-Glyceraldehyde 3-phosphate <=> 3-Phospho-D-glyceroyl phosphate. D-Glyceraldehyde 3-phosphate + Orthophosphate + NAD+ <=> 3-Phospho-D-glyceroyl phosphate + NADH + H+ (R01061, EC 1.2.1.12). Catalysed by glyceraldehyde 3-phosphate dehydrogenase (phosphorylating): gap (QJR73_13215).
Step 7: 3-Phospho-D-glyceroyl phosphate <=> 3-Phospho-D-glycerate. ATP + 3-Phospho-D-glycerate <=> ADP + 3-Phospho-D-glyceroyl phosphate (R01512, EC 2.7.2.3). Catalysed by phosphoglycerate kinase: QJR73_13210.
Step 8: 3-Phospho-D-glycerate <=> 2-Phospho-D-glycerate. 2-Phospho-D-glycerate <=> 3-Phospho-D-glycerate (R01518, EC 5.4.2.12). Catalysed by 2,3-bisphosphoglycerate-independent phosphoglycerate mutase: gpmI (QJR73_09985); 2,3-bisphosphoglycerate-independent phosphoglycerate mutase: QJR73_09390.
Step 9: 2-Phospho-D-glycerate <=> Phosphoenolpyruvate. 2-Phospho-D-glycerate <=> Phosphoenolpyruvate + H2O (R00658, EC 4.2.1.11). Catalysed by enolase 1/2/3: eno (QJR73_03620).
Step 10: Phosphoenolpyruvate <=> Pyruvate. ATP + Pyruvate <=> ADP + Phosphoenolpyruvate (R00200, EC 2.7.1.40). Catalysed by pyruvate kinase: pyk (QJR73_12240).

[Gluconeogenesis, oxaloacetate => fructose-6P (module M00003, complete in this genome)]
Step 1: Oxaloacetate <=> Phosphoenolpyruvate. ATP + Oxaloacetate <=> ADP + Phosphoenolpyruvate + CO2 (R00341, EC 4.1.1.49). Catalysed by phosphoenolpyruvate carboxykinase (ATP): pckA (QJR73_09550).
Step 2: Phosphoenolpyruvate <=> 2-Phospho-D-glycerate. Reaction R00658 (eno), as in step 9 of module M00001.
Step 3: 2-Phospho-D-glycerate <=> 3-Phospho-D-glycerate. Reaction R01518 (gpmI, QJR73_09390), as in step 8 of module M00001.
Step 4: 3-Phospho-D-glycerate <=> 3-Phospho-D-glyceroyl phosphate. Reaction R01512 (QJR73_13210), as in step 7 of module M00001.
Step 5: 3-Phospho-D-glyceroyl phosphate <=> D-Glyceraldehyde 3-phosphate. Reaction R01061 (gap), as in step 6 of module M00001.
Step 6: D-Glyceraldehyde 3-phosphate <=> Glycerone phosphate. Reaction R01015 (tpiA), as in step 5 of module M00001.
Step 7: Glycerone phosphate + D-Glyceraldehyde 3-phosphate <=> D-Fructose 1,6-bisphosphate. Reaction R01068 (fba, QJR73_11205, QJR73_11695), as in step 4 of module M00001.
Step 8: D-Fructose 1,6-bisphosphate <=> D-Fructose 6-phosphate. D-Fructose 1,6-bisphosphate + H2O <=> D-Fructose 6-phosphate + Orthophosphate (R00762, EC 3.1.3.11). Catalysed by fructose-1,6-bisphosphatase III: QJR73_05300.

[Methionine biosynthesis, aspartate => homoserine => methionine (module M00017, complete in this genome)]
Step 1: L-Aspartate <=> 4-Phospho-L-aspartate. ATP + L-Aspartate <=> ADP + 4-Phospho-L-aspartate (R00480, EC 2.7.2.4). Catalysed by aspartate kinase: QJR73_08075.
Step 2: 4-Phospho-L-aspartate <=> L-Aspartate 4-semialdehyde. L-Aspartate 4-semialdehyde + Orthophosphate + NADP+ <=> 4-Phospho-L-aspartate + NADPH + H+ (R02291, EC 1.2.1.11). Catalysed by aspartate-semialdehyde dehydrogenase: asd (QJR73_05260).
Step 3: L-Aspartate 4-semialdehyde <=> L-Homoserine. L-Homoserine + NAD+ <=> L-Aspartate 4-semialdehyde + NADH + H+ (R01773, EC 1.1.1.3). Catalysed by homoserine dehydrogenase: QJR73_03745. Alternatively: L-Homoserine + NADP+ <=> L-Aspartate 4-semialdehyde + NADPH + H+ (R01775, EC 1.1.1.3). Catalysed by homoserine dehydrogenase: QJR73_03745.
Step 4: L-Homoserine <=> O-Succinyl-L-homoserine. Succinyl-CoA + L-Homoserine <=> CoA + O-Succinyl-L-homoserine (R01777, EC 2.3.1.46). Catalysed by homoserine O-succinyltransferase/O-acetyltransferase: metA (QJR73_02105).
Step 5: O-Succinyl-L-homoserine <=> L-Cystathionine. O-Succinyl-L-homoserine + L-Cysteine <=> L-Cystathionine + Succinate (R03260, EC 2.5.1.48). Catalysed by cystathionine gamma-synthase: QJR73_00625.
Step 6: From the product of step 3: L-Homoserine <=> O-Phospho-L-homoserine. Reaction R01771. No gene is listed for this step.
Step 7: O-Phospho-L-homoserine <=> L-Cystathionine. Reaction R13363. No gene is listed for this step.
Step 8: L-Cystathionine <=> L-Homocysteine. L-Cystathionine + H2O <=> L-Homocysteine + Ammonia + Pyruvate (R01286, EC 4.4.1.13). Catalysed by cysteine-S-conjugate beta-lyase: QJR73_00630, QJR73_06600.
Step 9: L-Homocysteine <=> L-Methionine. 5-Methyltetrahydrofolate + L-Homocysteine <=> Tetrahydrofolate + L-Methionine (R00946, EC 2.1.1.13). Catalysed by 5-methyltetrahydrofolate--homocysteine methyltransferase: QJR73_08365; methionine synthase / methylenetetrahydrofolate reductase (NADH): QJR73_08360.

[Lysine biosynthesis, DAP dehydrogenase pathway, aspartate => lysine (module M00526, complete in this genome)]
Step 1: L-Aspartate <=> 4-Phospho-L-aspartate. Reaction R00480 (QJR73_08075), as in step 1 of module M00017.
Step 2: 4-Phospho-L-aspartate <=> L-Aspartate 4-semialdehyde. Reaction R02291 (asd), as in step 2 of module M00017.
Step 3: L-Aspartate 4-semialdehyde <=> (2S,4S)-4-Hydroxy-2,3,4,5-tetrahydrodipicolinate. L-Aspartate 4-semialdehyde + Pyruvate <=> (2S,4S)-4-Hydroxy-2,3,4,5-tetrahydrodipicolinate + H2O (R10147, EC 4.3.3.7). Catalysed by 4-hydroxy-tetrahydrodipicolinate synthase: dapA (QJR73_08000).
Step 4: (2S,4S)-4-Hydroxy-2,3,4,5-tetrahydrodipicolinate <=> 2,3,4,5-Tetrahydrodipicolinate. 2,3,4,5-Tetrahydrodipicolinate + NAD+ + H2O <=> (2S,4S)-4-Hydroxy-2,3,4,5-tetrahydrodipicolinate + NADH + H+ (R04198, EC 1.17.1.8). Catalysed by 4-hydroxy-tetrahydrodipicolinate reductase: dapB (QJR73_07995). Alternatively: 2,3,4,5-Tetrahydrodipicolinate + NADP+ + H2O <=> (2S,4S)-4-Hydroxy-2,3,4,5-tetrahydrodipicolinate + NADPH + H+ (R04199, EC 1.17.1.8). Catalysed by 4-hydroxy-tetrahydrodipicolinate reductase: dapB.
Step 5: 2,3,4,5-Tetrahydrodipicolinate <=> L-2-Amino-6-oxoheptanedioate. L-2-Amino-6-oxoheptanedioate <=> 2,3,4,5-Tetrahydrodipicolinate + H2O (R04336). Non-enzymatic.
Step 6: L-2-Amino-6-oxoheptanedioate <=> meso-2,6-Diaminoheptanedioate. meso-2,6-Diaminoheptanedioate + NADP+ + H2O <=> L-2-Amino-6-oxoheptanedioate + Ammonia + NADPH + H+ (R02755, EC 1.4.1.16). Catalysed by diaminopimelate dehydrogenase: QJR73_06250.
Step 7: meso-2,6-Diaminoheptanedioate <=> L-Lysine. meso-2,6-Diaminoheptanedioate <=> L-Lysine + CO2 (R00451, EC 4.1.1.20). Catalysed by diaminopimelate decarboxylase: QJR73_13225.

[Citrate cycle, first carbon oxidation, oxaloacetate => 2-oxoglutarate (module M00010, complete in this genome)]
Step 1: Oxaloacetate + Acetyl-CoA <=> Citrate. Citrate + CoA <=> Acetyl-CoA + H2O + Oxaloacetate (R00351, EC 2.3.3.1). Catalysed by citrate synthase: QJR73_04195, QJR73_06680.
Step 2: Citrate <=> Isocitrate. Citrate <=> cis-Aconitate + H2O (R01325, EC 4.2.1.3). Catalysed by aconitate hydratase: QJR73_05525. Then: Isocitrate <=> cis-Aconitate + H2O (R01900, EC 4.2.1.3). Catalysed by aconitate hydratase: QJR73_05525. Alternatively: Citrate <=> Isocitrate (R01324, EC 4.2.1.3). Catalysed by aconitate hydratase: QJR73_05525.
Step 3: Isocitrate <=> 2-Oxoglutarate. Isocitrate + NADP+ <=> Oxalosuccinate + NADPH + H+ (R01899, EC 1.1.1.42). Catalysed by isocitrate dehydrogenase: QJR73_08235. Then: Oxalosuccinate <=> 2-Oxoglutarate + CO2 (R00268, EC 1.1.1.42). Catalysed by isocitrate dehydrogenase: QJR73_08235. Alternatively: Isocitrate + NADP+ <=> 2-Oxoglutarate + CO2 + NADPH + H+ (R00267, EC 1.1.1.42). Catalysed by isocitrate dehydrogenase: QJR73_08235.

[UDP-MurNAc biosynthesis, Fru-6P => UDP-MurNAc (module M00995, complete in this genome)]
Step 1: D-Fructose 6-phosphate <=> D-Glucosamine 6-phosphate. L-Glutamine + D-Fructose 6-phosphate <=> L-Glutamate + D-Glucosamine 6-phosphate (R00768, EC 2.6.1.16). Catalysed by glutamine---fructose-6-phosphate transaminase (isomerizing): glmS (QJR73_09070).
Step 2: D-Glucosamine 6-phosphate <=> alpha-D-Glucosamine 1-phosphate. alpha-D-Glucosamine 1-phosphate <=> D-Glucosamine 6-phosphate (R02060, EC 5.4.2.10). Catalysed by phosphoglucosamine mutase: glmM (QJR73_00405).
Step 3: alpha-D-Glucosamine 1-phosphate <=> N-Acetyl-alpha-D-glucosamine 1-phosphate. Acetyl-CoA + alpha-D-Glucosamine 1-phosphate <=> CoA + N-Acetyl-alpha-D-glucosamine 1-phosphate (R05332, EC 2.3.1.157). Catalysed by bifunctional UDP-N-acetylglucosamine pyrophosphorylase / glucosamine-1-phosphate N-acetyltransferase: QJR73_05285.
Step 4: N-Acetyl-alpha-D-glucosamine 1-phosphate <=> UDP-N-acetyl-alpha-D-glucosamine. UTP + N-Acetyl-alpha-D-glucosamine 1-phosphate <=> Diphosphate + UDP-N-acetyl-alpha-D-glucosamine (R00416, EC 2.7.7.23). Catalysed by bifunctional UDP-N-acetylglucosamine pyrophosphorylase / glucosamine-1-phosphate N-acetyltransferase: QJR73_05285.
Step 5: UDP-N-acetyl-alpha-D-glucosamine <=> UDP-N-acetyl-3-(1-carboxyvinyl)-D-glucosamine. Phosphoenolpyruvate + UDP-N-acetyl-alpha-D-glucosamine <=> UDP-N-acetyl-3-(1-carboxyvinyl)-D-glucosamine + Orthophosphate (R00660, EC 2.5.1.7). Catalysed by UDP-N-acetylglucosamine 1-carboxyvinyltransferase: QJR73_03270.
Step 6: UDP-N-acetyl-3-(1-carboxyvinyl)-D-glucosamine <=> UDP-N-acetylmuramate. UDP-N-acetylmuramate + NAD+ <=> UDP-N-acetyl-3-(1-carboxyvinyl)-D-glucosamine + NADH + H+ (R03191, EC 1.3.1.98). Catalysed by UDP-N-acetylmuramate dehydrogenase: murB (QJR73_00560). Alternatively: UDP-N-acetylmuramate + NADP+ <=> UDP-N-acetyl-3-(1-carboxyvinyl)-D-glucosamine + NADPH + H+ (R03192, EC 1.3.1.98). Catalysed by UDP-N-acetylmuramate dehydrogenase: murB.

[Tryptophan biosynthesis, chorismate => tryptophan (module M00023, complete in this genome)]
Step 1: Chorismate <=> Anthranilate. Chorismate + Ammonia <=> Anthranilate + Pyruvate + H2O (R00985, EC 4.1.3.27). Catalysed by anthranilate synthase component I: trpE (QJR73_12255); anthranilate synthase component II: QJR73_12260. Alternatively: Chorismate + L-Glutamine <=> Anthranilate + Pyruvate + L-Glutamate (R00986, EC 4.1.3.27). Catalysed by anthranilate synthase component I: trpE; anthranilate synthase component II: QJR73_12260.
Step 2: Anthranilate <=> N-(5-Phospho-D-ribosyl)anthranilate. N-(5-Phospho-D-ribosyl)anthranilate + Diphosphate <=> Anthranilate + 5-Phospho-alpha-D-ribose 1-diphosphate (R01073, EC 2.4.2.18). Catalysed by anthranilate phosphoribosyltransferase: trpD (QJR73_12265).
Step 3: N-(5-Phospho-D-ribosyl)anthranilate <=> 1-(2-Carboxyphenylamino)-1-deoxy-D-ribulose 5-phosphate (R03509, EC 5.3.1.24). Catalysed by phosphoribosylanthranilate isomerase: QJR73_12275.
Step 4: 1-(2-Carboxyphenylamino)-1-deoxy-D-ribulose 5-phosphate <=> Indoleglycerol phosphate. 1-(2-Carboxyphenylamino)-1-deoxy-D-ribulose 5-phosphate <=> Indoleglycerol phosphate + CO2 + H2O (R03508, EC 4.1.1.48). Catalysed by indole-3-glycerol phosphate synthase: trpC (QJR73_12270).
Step 5: Indoleglycerol phosphate <=> L-Tryptophan. L-Serine + Indoleglycerol phosphate <=> L-Tryptophan + D-Glyceraldehyde 3-phosphate + H2O (R02722, EC 4.2.1.20). Catalysed by tryptophan synthase alpha chain: trpA (QJR73_12285); tryptophan synthase beta chain: trpB (QJR73_12280); tryptophan synthase beta chain: QJR73_11090.

[Pyrimidine degradation, uracil => beta-alanine, thymine => 3-aminoisobutanoate (module M00046, complete in this genome)]
Step 1: Uracil <=> 5,6-Dihydrouracil. 5,6-Dihydrouracil + NAD+ <=> Uracil + NADH + H+ (R00977, EC 1.3.1.1). Catalysed by dihydropyrimidine dehydrogenase (NAD+) subunit PreT: QJR73_02580; dihydropyrimidine dehydrogenase (NAD+) subunit PreA: preA (QJR73_02585).
Step 2: 5,6-Dihydrouracil <=> 3-Ureidopropionate. 5,6-Dihydrouracil + H2O <=> 3-Ureidopropionate (R02269, EC 3.5.2.2). Catalysed by dihydropyrimidinase: hydA (QJR73_02590), hydA (QJR73_09525).
Step 3: 3-Ureidopropionate <=> beta-Alanine. 3-Ureidopropionate + H2O <=> beta-Alanine + CO2 + Ammonia (R00905, EC 3.5.1.6). Catalysed by beta-ureidopropionase / N-carbamoyl-L-amino-acid hydrolase: QJR73_02595.
Step 4: New starting compound: Thymine <=> (R)-5,6-Dihydrothymine. (R)-5,6-Dihydrothymine + NAD+ <=> Thymine + NADH + H+ (R11026, EC 1.3.1.1). Catalysed by dihydropyrimidine dehydrogenase (NAD+) subunit PreT: QJR73_02580; dihydropyrimidine dehydrogenase (NAD+) subunit PreA: preA.
Step 5: (R)-5,6-Dihydrothymine <=> (R)-3-Ureidoisobutyrate. (R)-5,6-Dihydrothymine + H2O <=> (R)-3-Ureidoisobutyrate (R03055, EC 3.5.2.2). Catalysed by dihydropyrimidinase: hydA.
Step 6: (R)-3-Ureidoisobutyrate <=> (R)-3-Amino-2-methylpropanoate. (R)-3-Ureidoisobutyrate + H2O <=> (R)-3-Amino-2-methylpropanoate + CO2 + Ammonia (R04666, EC 3.5.1.6). Catalysed by beta-ureidopropionase / N-carbamoyl-L-amino-acid hydrolase: QJR73_02595.

[Ornithine biosynthesis, glutamate => ornithine (module M00028, complete in this genome)]
Step 1: L-Glutamate <=> N-Acetyl-L-glutamate. Acetyl-CoA + L-Glutamate <=> CoA + N-Acetyl-L-glutamate (R00259, EC 2.3.1.1). Catalysed by glutamate N-acetyltransferase / amino-acid N-acetyltransferase: argJ (QJR73_00510); N-acetylglutamate synthase: QJR73_00505.
Step 2: N-Acetyl-L-glutamate <=> N-Acetyl-L-glutamate 5-phosphate. ATP + N-Acetyl-L-glutamate <=> ADP + N-Acetyl-L-glutamate 5-phosphate (R02649, EC 2.7.2.8). Catalysed by acetylglutamate kinase: argB (QJR73_00515).
Step 3: N-Acetyl-L-glutamate 5-phosphate <=> N-Acetyl-L-glutamate 5-semialdehyde. N-Acetyl-L-glutamate 5-semialdehyde + Orthophosphate + NADP+ <=> N-Acetyl-L-glutamate 5-phosphate + NADPH + H+ (R03443, EC 1.2.1.38). Catalysed by N-acetyl-gamma-glutamyl-phosphate reductase: argC (QJR73_00500).
Step 4: N-Acetyl-L-glutamate 5-semialdehyde <=> N-Acetylornithine. N-Acetylornithine + 2-Oxoglutarate <=> N-Acetyl-L-glutamate 5-semialdehyde + L-Glutamate (R02283, EC 2.6.1.11). Catalysed by acetylornithine/N-succinyldiaminopimelate aminotransferase: QJR73_00520.
Step 5: N-Acetylornithine <=> L-Ornithine. N-Acetylornithine + L-Glutamate <=> L-Ornithine + N-Acetyl-L-glutamate (R02282, EC 2.3.1.35). Catalysed by glutamate N-acetyltransferase / amino-acid N-acetyltransferase: argJ.

[Glucuronate degradation, glucuronate => pyruvate + glyceraldehyde-3P (module M00061, complete in this genome)]
Step 1: D-Glucuronate <=> D-Fructuronate (R01482, EC 5.3.1.12). Catalysed by glucuronate isomerase: uxaC (QJR73_09940).
Step 2: D-Fructuronate <=> D-Mannonate. D-Mannonate + NAD+ <=> D-Fructuronate + NADH + H+ (R02454, EC 1.1.1.57). Catalysed by fructuronate reductase: QJR73_06930.
Step 3: D-Mannonate <=> 2-Dehydro-3-deoxy-D-gluconate. D-Mannonate <=> 2-Dehydro-3-deoxy-D-gluconate + H2O (R05606, EC 4.2.1.8). Catalysed by mannonate dehydratase: uxuA (QJR73_06925).
Step 4: 2-Dehydro-3-deoxy-D-gluconate <=> 2-Dehydro-3-deoxy-6-phospho-D-gluconate. ATP + 2-Dehydro-3-deoxy-D-gluconate <=> ADP + 2-Dehydro-3-deoxy-6-phospho-D-gluconate (R01541, EC 2.7.1.45). Catalysed by 2-dehydro-3-deoxygluconokinase: QJR73_07645, QJR73_09910.
Step 5: 2-Dehydro-3-deoxy-6-phospho-D-gluconate <=> Pyruvate + D-Glyceraldehyde 3-phosphate. 2-Dehydro-3-deoxy-6-phospho-D-gluconate <=> D-Glyceraldehyde 3-phosphate + Pyruvate (R05605, EC 4.1.2.14). Catalysed by 2-dehydro-3-deoxyphosphogluconate aldolase / (4S)-4-hydroxy-2-oxoglutarate aldolase: QJR73_09915.

[Pentose phosphate pathway, non-oxidative phase, fructose-6P => ribose-5P (module M00007, complete in this genome)]
Step 1: D-Fructose 6-phosphate + D-Glyceraldehyde 3-phosphate <=> D-Erythrose 4-phosphate + D-Xylulose 5-phosphate (R01067, EC 2.2.1.1). Catalysed by transketolase: tkt (QJR73_07545).
Step 2: D-Erythrose 4-phosphate + D-Fructose 6-phosphate <=> Sedoheptulose 7-phosphate + D-Glyceraldehyde 3-phosphate. Sedoheptulose 7-phosphate + D-Glyceraldehyde 3-phosphate <=> D-Erythrose 4-phosphate + D-Fructose 6-phosphate (R08575, EC 2.2.1.2). Catalysed by transaldolase: fsa (QJR73_07555).
Step 3: Sedoheptulose 7-phosphate + D-Glyceraldehyde 3-phosphate <=> D-Ribose 5-phosphate + D-Xylulose 5-phosphate (R01641, EC 2.2.1.1). Catalysed by transketolase: tkt.
Step 4: D-Xylulose 5-phosphate <=> D-Ribulose 5-phosphate. D-Ribulose 5-phosphate <=> D-Xylulose 5-phosphate (R01529, EC 5.1.3.1). Catalysed by ribulose-phosphate 3-epimerase: rpe (QJR73_03530).
Step 5: D-Ribulose 5-phosphate <=> D-Ribose 5-phosphate. D-Ribose 5-phosphate <=> D-Ribulose 5-phosphate (R01056, EC 5.3.1.6). Catalysed by ribose 5-phosphate isomerase B: rpiB (QJR73_01130), QJR73_11660.

[Coenzyme A biosynthesis, pantothenate => CoA (module M00120, complete in this genome)]
Step 1: Pantothenate <=> D-4'-Phosphopantothenate. ATP + Pantothenate <=> ADP + D-4'-Phosphopantothenate (R03018, EC 2.7.1.33). Catalysed by type III pantothenate kinase: QJR73_08525.
Step 2: D-4'-Phosphopantothenate <=> (R)-4'-Phosphopantothenoyl-L-cysteine. CTP + D-4'-Phosphopantothenate + L-Cysteine <=> CMP + Diphosphate + (R)-4'-Phosphopantothenoyl-L-cysteine (R04231, EC 6.3.2.5). Catalysed by phosphopantothenoylcysteine decarboxylase / phosphopantothenate---cysteine ligase: coaBC (QJR73_08520).
Step 3: (R)-4'-Phosphopantothenoyl-L-cysteine <=> Pantetheine 4'-phosphate. (R)-4'-Phosphopantothenoyl-L-cysteine <=> Pantetheine 4'-phosphate + CO2 (R03269, EC 4.1.1.36). Catalysed by phosphopantothenoylcysteine decarboxylase / phosphopantothenate---cysteine ligase: coaBC.
Step 4: Pantetheine 4'-phosphate <=> Dephospho-CoA. ATP + Pantetheine 4'-phosphate <=> Diphosphate + Dephospho-CoA (R03035, EC 2.7.7.3). Catalysed by pantetheine-phosphate adenylyltransferase: coaD (QJR73_04110).
Step 5: Dephospho-CoA <=> CoA. ATP + Dephospho-CoA <=> ADP + CoA (R00130, EC 2.7.1.24). Catalysed by dephospho-CoA kinase: coaE (QJR73_09450).

[Galacturonate degradation, bacteria, galacturonate => pyruvate + glyceraldehyde-3P (module M00631, complete in this genome)]
Step 1: D-Galacturonate <=> D-Tagaturonate (R01983, EC 5.3.1.12). Catalysed by glucuronate isomerase: uxaC.
Step 2: D-Tagaturonate <=> D-Altronate. D-Altronate + NAD+ <=> D-Tagaturonate + NADH + H+ (R02555, EC 1.1.1.58). Catalysed by tagaturonate reductase: QJR73_04295.
Step 3: D-Altronate <=> 2-Dehydro-3-deoxy-D-gluconate. D-Altronate <=> 2-Dehydro-3-deoxy-D-gluconate + H2O (R01540, EC 4.2.1.7). Catalysed by altronate hydrolase: QJR73_09930.
Step 4: 2-Dehydro-3-deoxy-D-gluconate <=> 2-Dehydro-3-deoxy-6-phospho-D-gluconate. Reaction R01541 (QJR73_07645, QJR73_09910), as in step 4 of module M00061.
Step 5: 2-Dehydro-3-deoxy-6-phospho-D-gluconate <=> Pyruvate + D-Glyceraldehyde 3-phosphate. Reaction R05605 (QJR73_09915), as in step 5 of module M00061.

[C1-unit interconversion, prokaryotes (module M00140, complete in this genome)]
Step 1: Tetrahydrofolate <=> 5,10-Methylenetetrahydrofolate. 5,10-Methylenetetrahydrofolate + Glycine + H2O <=> Tetrahydrofolate + L-Serine (R00945, EC 2.1.2.1). Catalysed by glycine hydroxymethyltransferase: glyA (QJR73_09090).
Step 2: 5,10-Methylenetetrahydrofolate <=> 5,10-Methenyltetrahydrofolate. 5,10-Methylenetetrahydrofolate + NADP+ <=> 5,10-Methenyltetrahydrofolate + NADPH (R01220, EC 1.5.1.5). Catalysed by methylenetetrahydrofolate dehydrogenase (NADP+) / methenyltetrahydrofolate cyclohydrolase: QJR73_05505.
Step 3: 5,10-Methenyltetrahydrofolate <=> 10-Formyltetrahydrofolate. 5,10-Methenyltetrahydrofolate + H2O <=> 10-Formyltetrahydrofolate + H+ (R01655, EC 3.5.4.9). Catalysed by methylenetetrahydrofolate dehydrogenase (NADP+) / methenyltetrahydrofolate cyclohydrolase: QJR73_05505; methenyltetrahydrofolate cyclohydrolase: QJR73_05500.
Step 4: 10-Formyltetrahydrofolate <=> Tetrahydrofolate. Tetrahydrofolate + Formate + ATP <=> ADP + Orthophosphate + 10-Formyltetrahydrofolate (R00943, EC 6.3.4.3). Catalysed by formate--tetrahydrofolate ligase: QJR73_03470.

[Galactose degradation, Leloir pathway, galactose => alpha-D-glucose-1P (module M00632, complete in this genome)]
Step 1: D-Galactose <=> alpha-D-Galactose (R10619, EC 5.1.3.3). Catalysed by aldose 1-epimerase: QJR73_05275.
Step 2: alpha-D-Galactose <=> alpha-D-Galactose 1-phosphate. ATP + alpha-D-Galactose <=> ADP + alpha-D-Galactose 1-phosphate (R01092, EC 2.7.1.6). Catalysed by galactokinase: QJR73_04530.
